Pathway: Metabolic pathways - Brucella sp. 09RB8471 (part 5 of 7)
KEGG pathway brj01100
Organism: Brucella sp. 09RB8471 (Prokaryotes > Bacteria > Alphaproteobacteria > Brucella)
Derived from the reference map by orthology, which does not show that the pathway is active here.

Further reactions:
(5S,6S)-6-Amino-5-hydroxycyclohexa-1,3-diene-1-carboxylate <=> (1R,6S)-6-Amino-5-oxocyclohex-2-ene-1-carboxylate (R09707, EC 5.3.3.17). Catalysed by trans-2,3-dihydro-3-hydroxyanthranilate isomerase: BKD03_15065.
5-Oxopentanoate <=> Glutarate. 5-Oxopentanoate + NAD+ + H2O <=> Glutarate + NADH + H+ (R02401, EC 1.2.1.20). Catalysed by succinate-semialdehyde dehydrogenase / glutarate-semialdehyde dehydrogenase: BKD03_02745, gabD.
(S)-2-Hydroxyglutarate <=> 2-Oxoglutarate. (S)-2-Hydroxyglutarate + Quinone <=> 2-Oxoglutarate + Hydroquinone (R12217, EC 1.1.5.13). Catalysed by (S)-2-hydroxyglutarate dehydrogenase: BKD03_05600.
Glutarate <=> Glutaryl-CoA. Glutarate + Succinyl-CoA <=> Glutaryl-CoA + Succinate (R13035, EC 2.8.3.-). Catalysed by glutaryl-CoA transferase: BKD03_05285, BKD03_06075.
Glutaryl-CoA <=> Crotonoyl-CoA. Glutaryl-CoA + Electron-transferring flavoprotein <=> Crotonoyl-CoA + Reduced electron-transferring flavoprotein + CO2 (R02488, EC 1.3.8.6). Catalysed by glutaryl-CoA dehydrogenase: BKD03_06080.
Chorismate <=> Isochorismate (R01717, EC 5.4.4.2). Catalysed by isochorismate synthase: BKD03_00855.
D-Lysine <=> 6-Amino-2-oxohexanoate (R13034). Catalysed by D-lysine oxidase: BKD03_03565.
Delta1-Piperideine-2-carboxylate <=> L-Pipecolate. L-Pipecolate + NADP+ <=> Delta1-Piperideine-2-carboxylate + NADPH + H+ (R02203, EC 1.5.1.21). Catalysed by delta1-piperideine-2-carboxylate reductase: BKD03_05210.
L-Pipecolate <=> (S)-2,3,4,5-Tetrahydropyridine-2-carboxylate. (S)-2,3,4,5-Tetrahydropyridine-2-carboxylate <=> L-Pipecolate (R08414). Catalysed by L-pipecolate oxidase: BKD03_02050.
L-2-Aminoadipate 6-semialdehyde <=> L-2-Aminoadipate (R13037). Catalysed by L-aminoadipate-semialdehyde dehydrogenase: BKD03_02030.
2-Oxoadipate <=> (R)-2-Hydroxyglutarate. 2-Oxoadipate + Oxygen <=> (R)-2-Hydroxyglutarate + CO2 (R13011, EC 1.13.11.93). Catalysed by 2-oxoadipate dioxygenase/decarboxylase: BKD03_02035.
Hydroxypyruvate <=> D-Glycerate. D-Glycerate + NAD+ <=> Hydroxypyruvate + NADH + H+ (R01388, EC 1.1.1.26, 1.1.1.81). Catalysed by glyoxylate reductase: BKD03_10910; glyoxylate/hydroxypyruvate reductase: BKD03_10840.
D-Glycerate <=> 2-Phospho-D-glycerate. D-Glycerate + ATP <=> 2-Phospho-D-glycerate + ADP (R08572, EC 2.7.1.165). Catalysed by glycerate 2-kinase: BKD03_09015.
2-Phosphoglycolate <=> Glycolate. 2-Phosphoglycolate + H2O <=> Glycolate + Orthophosphate (R01334, EC 3.1.3.18). Catalysed by phosphoglycolate phosphatase: BKD03_09340, BKD03_16780, BKD03_16810.
Glycolate + Oxygen <=> Glyoxylate + Hydrogen peroxide (R00475, EC 1.1.3.15). Catalysed by glycolate dehydrogenase FAD-linked subunit: BKD03_05520; glycolate dehydrogenase FAD-binding subunit: BKD03_05515; glycolate dehydrogenase iron-sulfur subunit: BKD03_05510.
Hydroxypyruvate <=> D-Glycerate. D-Glycerate + NADP+ <=> Hydroxypyruvate + NADPH + H+ (R01392, EC 1.1.1.79, 1.1.1.81). Catalysed by glyoxylate/hydroxypyruvate reductase: BKD03_10840.
GTP <=> 2,5-Diamino-6-(5-phospho-D-ribosylamino)pyrimidin-4(3H)-one. GTP + 4 H2O <=> Formate + 2,5-Diamino-6-(5-phospho-D-ribosylamino)pyrimidin-4(3H)-one + 2 Orthophosphate (R00425, EC 3.5.4.25). Catalysed by 3,4-dihydroxy 2-butanone 4-phosphate synthase / GTP cyclohydrolase II: BKD03_08655.
D-Ribulose 5-phosphate <=> L-3,4-Dihydroxybutan-2-one 4-phosphate. D-Ribulose 5-phosphate <=> L-3,4-Dihydroxybutan-2-one 4-phosphate + Formate (R07281, EC 4.1.99.12). Catalysed by 3,4-dihydroxy 2-butanone 4-phosphate synthase / GTP cyclohydrolase II: BKD03_08655.
5-Amino-6-(1-D-ribitylamino)uracil + L-3,4-Dihydroxybutan-2-one 4-phosphate <=> 6,7-Dimethyl-8-(D-ribityl)lumazine. 5-Amino-6-(1-D-ribitylamino)uracil + L-3,4-Dihydroxybutan-2-one 4-phosphate <=> 6,7-Dimethyl-8-(D-ribityl)lumazine + 2 H2O + Orthophosphate (R04457, EC 2.5.1.78). Catalysed by 6,7-dimethyl-8-ribityllumazine synthase: BKD03_03260, BKD03_07090.
Riboflavin <=> FMN. ATP + Riboflavin <=> ADP + FMN (R00549, EC 2.7.1.26). Catalysed by riboflavin kinase / FMN adenylyltransferase: BKD03_05410.
FMN <=> FAD. ATP + FMN <=> Diphosphate + FAD (R00161, EC 2.7.7.2). Catalysed by riboflavin kinase / FMN adenylyltransferase: BKD03_05410.
1-Deoxy-D-xylulose 5-phosphate + Iminoglycine + Thiocarboxy-[sulfur-carrier protein] <=> 2-[(2R,5Z)-2-Carboxy-4-methylthiazol-5(2H)-ylidene]ethyl phosphate. 1-Deoxy-D-xylulose 5-phosphate + Iminoglycine + Thiocarboxy-[sulfur-carrier protein] <=> 2-[(2R,5Z)-2-Carboxy-4-methylthiazol-5(2H)-ylidene]ethyl phosphate + Sulfur-carrier protein + 2 H2O (R10247, EC 2.8.1.10). Catalysed by thiazole synthase: BKD03_09775.
4-Amino-5-hydroxymethyl-2-methylpyrimidine diphosphate + 2-(2-Carboxy-4-methylthiazol-5-yl)ethyl phosphate <=> Thiamin monophosphate. 4-Amino-5-hydroxymethyl-2-methylpyrimidine diphosphate + 2-(2-Carboxy-4-methylthiazol-5-yl)ethyl phosphate <=> Thiamin monophosphate + Diphosphate + CO2 (R10712, EC 2.5.1.3). Catalysed by thiamine-phosphate pyrophosphorylase: BKD03_09780, BKD03_13285.
Demethylmenaquinol <=> Menaquinol. Demethylmenaquinol + S-Adenosyl-L-methionine <=> Menaquinol + S-Adenosyl-L-homocysteine (R09736, EC 2.1.1.163). Catalysed by demethylmenaquinone methyltransferase / 2-methoxy-6-polyprenyl-1,4-benzoquinol methylase: BKD03_00155.
2-Polyprenyl-6-methoxyphenol <=> 2-Methoxy-6-all-trans-polyprenyl-1,4-benzoquinol. 2-Polyprenyl-6-methoxyphenol + Oxygen <=> 2-Methoxy-6-all-trans-polyprenyl-1,4-benzoquinol + H2O (R12658, EC 1.14.13.-). Catalysed by 2-octaprenyl-6-methoxyphenol hydroxylase: BKD03_04150, BKD03_12350.
D-Xylulose <=> D-Xylulose 5-phosphate. ATP + D-Xylulose <=> ADP + D-Xylulose 5-phosphate (R01639, EC 2.7.1.17). Catalysed by xylulokinase: BKD03_08100.
trans-Cinnamate <=> cis-3-(3-Carboxyethenyl)-3,5-cyclohexadiene-1,2-diol. trans-Cinnamate + Oxygen + NADH + H+ <=> cis-3-(3-Carboxyethenyl)-3,5-cyclohexadiene-1,2-diol + NAD+ (R06783, EC 1.14.12.19). Catalysed by 3-phenylpropionate/trans-cinnamate dioxygenase ferredoxin reductase component: BKD03_04400.
5-Carboxy-2-pentenoyl-CoA <=> (3S)-3-Hydroxyadipyl-CoA. 5-Carboxy-2-pentenoyl-CoA + H2O <=> (3S)-3-Hydroxyadipyl-CoA (R06942, EC 4.2.1.17). Catalysed by enoyl-CoA hydratase: BKD03_05295, BKD03_10875; 3-hydroxyacyl-CoA dehydrogenase / enoyl-CoA hydratase / 3-hydroxybutyryl-CoA epimerase: BKD03_04720.
(3S)-3-Hydroxyadipyl-CoA <=> 3-Oxoadipyl-CoA. (3S)-3-Hydroxyadipyl-CoA + NAD+ <=> 3-Oxoadipyl-CoA + NADH + H+ (R06941, EC 1.1.1.157, 1.1.1.35). Catalysed by 3-hydroxybutyryl-CoA dehydrogenase: BKD03_05290, BKD03_11935; 3-hydroxyacyl-CoA dehydrogenase / enoyl-CoA hydratase / 3-hydroxybutyryl-CoA epimerase: BKD03_04720.
Coproporphyrin III <=> Fe-coproporphyrin III. Fe-coproporphyrin III + 2 H+ <=> Coproporphyrin III + Fe2+ (R11329, EC 4.99.1.9). Catalysed by protoporphyrin/coproporphyrin ferrochelatase: BKD03_01165.
Nicotinate D-ribonucleotide <=> Deamino-NAD+. ATP + Nicotinate D-ribonucleotide <=> Diphosphate + Deamino-NAD+ (R03005, EC 2.7.7.18). Catalysed by nicotinate-nucleotide adenylyltransferase: BKD03_12650.
Deamino-NAD+ <=> NAD+. ATP + Deamino-NAD+ + Ammonia <=> AMP + Diphosphate + NAD+ (R00189, EC 6.3.1.5). Catalysed by NAD+ synthase: BKD03_16840.
Glycine <=> Iminoglycine. Glycine + Oxygen <=> Iminoglycine + Hydrogen peroxide (R07463, EC 1.4.3.19). Catalysed by glycine oxidase: BKD03_09765.
Oxaloacetate <=> L-Aspartate. L-Aspartate + 2-Oxoglutarate <=> Oxaloacetate + L-Glutamate (R00355, EC 2.6.1.1). Catalysed by aspartate aminotransferase: BKD03_14340.
Glycine <=> 5-Aminolevulinate. Succinyl-CoA + Glycine <=> 5-Aminolevulinate + CoA + CO2 (R00830, EC 2.3.1.37). Catalysed by 5-aminolevulinate synthase: BKD03_09190.
Sirohydrochlorin <=> Siroheme. Siroheme + 2 H+ <=> Fe2+ + Sirohydrochlorin (R02864, EC 4.99.1.4). Catalysed by uroporphyrin-III C-methyltransferase / precorrin-2 dehydrogenase / sirohydrochlorin ferrochelatase: BKD03_09945.
Anthraniloyl-CoA <=> 2-Methylquinolin-4-ol. Anthraniloyl-CoA + 2 Malonyl-CoA <=> 2-Methylquinolin-4-ol + 3 CO2 + 3 CoA (R12049, EC 2.3.1.-). Catalysed by acyl carrier protein: BKD03_08495.
Indoleglycerol phosphate <=> Indole. Indoleglycerol phosphate <=> Indole + D-Glyceraldehyde 3-phosphate (R02340, EC 4.2.1.20). Catalysed by tryptophan synthase alpha chain: BKD03_11250; tryptophan synthase beta chain: BKD03_11240.
Acetate <=> Acetyl phosphate. ATP + Acetate <=> ADP + Acetyl phosphate (R00315, EC 2.7.2.1). Catalysed by acetate kinase: BKD03_02710.
Acetate <=> Acetyl-CoA. ATP + Acetate + CoA <=> AMP + Diphosphate + Acetyl-CoA (R00235, EC 6.2.1.1). Catalysed by acetyl-CoA synthetase: BKD03_03005, BKD03_12795.
5,10-Methylenetetrahydrofolate <=> 5-Methyltetrahydrofolate. 5-Methyltetrahydrofolate + NAD+ <=> 5,10-Methylenetetrahydrofolate + NADH + H+ (R07168, EC 1.5.1.54). Catalysed by methylenetetrahydrofolate reductase (NADH): BKD03_14670.
5-Aminopentanal <=> 5-Aminopentanoate. 5-Aminopentanal + NAD+ + H2O <=> 5-Aminopentanoate + NADH + H+ (R12215, EC 1.2.1.19). Catalysed by aminobutyraldehyde dehydrogenase: BKD03_05530.
Thiamin monophosphate <=> Thiamine. Thiamin monophosphate + H2O <=> Thiamine + Orthophosphate (R02135, EC 3.1.3.1). Catalysed by alkaline phosphatase: BKD03_16125.
Thiamine <=> Thiamin diphosphate. ATP + Thiamine <=> AMP + Thiamin diphosphate (R00619, EC 2.7.6.2). Catalysed by thiamine pyrophosphokinase: BKD03_13060.
2-trans,6-trans-Farnesal <=> Farnesoic acid. 2-trans,6-trans-Farnesal + NAD+ + H2O <=> Farnesoic acid + NADH + H+ (R08146, EC 1.2.1.3). Catalysed by aldehyde dehydrogenase (NAD+): BKD03_03360, BKD03_05645.
5-Hydroxyisourate <=> 5-Hydroxy-2-oxo-4-ureido-2,5-dihydro-1H-imidazole-5-carboxylate. 5-Hydroxyisourate + H2O <=> 5-Hydroxy-2-oxo-4-ureido-2,5-dihydro-1H-imidazole-5-carboxylate (R06601, EC 3.5.2.17). Catalysed by 5-hydroxyisourate hydrolase: BKD03_08235.
(S)-Allantoin <=> Allantoate. (S)-Allantoin + H2O <=> Allantoate (R02425, EC 3.5.2.5). Catalysed by allantoinase: BKD03_09055.
L-Threonine <=> 2-Oxobutanoate. L-Threonine <=> 2-Oxobutanoate + Ammonia (R00996, EC 4.3.1.19). Catalysed by threonine dehydratase: BKD03_12000, BKD03_17040.
7,8-Dihydroneopterin 3'-triphosphate <=> 6-Pyruvoyltetrahydropterin. 7,8-Dihydroneopterin 3'-triphosphate <=> 6-Pyruvoyltetrahydropterin + Triphosphate (R04286, EC 4.2.3.12). Catalysed by 6-pyruvoyltetrahydropterin/6-carboxytetrahydropterin synthase: BKD03_11910.
N-Acetyl-D-mannosamine <=> N-Acetyl-D-mannosamine 6-phosphate. ATP + N-Acetyl-D-mannosamine <=> ADP + N-Acetyl-D-mannosamine 6-phosphate (R02705, EC 2.7.1.60). Catalysed by N-acetylmannosamine-6-phosphate 2-epimerase / N-acetylmannosamine kinase: BKD03_02805.
Ammonia <=> L-Glutamine. ATP + L-Glutamate + Ammonia <=> ADP + Orthophosphate + L-Glutamine (R00253, EC 6.3.1.2). Catalysed by glutamine synthetase: BKD03_04415, BKD03_04585, BKD03_16790.
(2R)-3-Sulfolactate <=> 3-Sulfopyruvate. (2R)-3-Sulfolactate + NAD+ <=> 3-Sulfopyruvate + NADH + H+ (R07136, EC 1.1.1.37). Catalysed by malate dehydrogenase: BKD03_12210.
L-Tyrosine <=> 3-(4-Hydroxyphenyl)pyruvate. L-Tyrosine + 2-Oxoglutarate <=> 3-(4-Hydroxyphenyl)pyruvate + L-Glutamate (R00734, EC 2.6.1.1, 2.6.1.9). Catalysed by aspartate aminotransferase: BKD03_14340; histidinol-phosphate aminotransferase: BKD03_07680, BKD03_11835.
Propanoyl-CoA <=> Propenoyl-CoA. Electron-transferring flavoprotein + Propanoyl-CoA <=> Reduced electron-transferring flavoprotein + Propenoyl-CoA (R04432, EC 1.3.8.1). Catalysed by butyryl-CoA dehydrogenase: BKD03_02990.
3-Oxopropanoate <=> Acetyl-CoA. 3-Oxopropanoate + CoA + NAD+ <=> Acetyl-CoA + CO2 + NADH + H+ (R00705, EC 1.2.1.18, 1.2.1.27). Catalysed by malonate-semialdehyde dehydrogenase (acetylating) / methylmalonate-semialdehyde dehydrogenase: BKD03_12700.
3-Oxopropanoate <=> Acetyl-CoA. 3-Oxopropanoate + CoA + NADP+ <=> Acetyl-CoA + CO2 + NADPH + H+ (R00706, EC 1.2.1.18). Catalysed by malonate-semialdehyde dehydrogenase (acetylating) / methylmalonate-semialdehyde dehydrogenase: BKD03_12700.
5-Carboxymethyl-2-hydroxymuconate <=> 5-Carboxy-2-oxohept-3-enedioate (R04379, EC 5.3.3.10). Catalysed by 5-carboxymethyl-2-hydroxymuconate isomerase: BKD03_00630.
Acetoacetate <=> (R)-3-Hydroxybutanoate. (R)-3-Hydroxybutanoate + NAD+ <=> Acetoacetate + NADH + H+ (R01361, EC 1.1.1.30). Catalysed by 3-hydroxybutyrate dehydrogenase: BKD03_12955.
1-Dephospho-KDO2-lipid A <=> 1-PEtN-KDO2-lipid A. Phosphatidylethanolamine + 1-Dephospho-KDO2-lipid A <=> Diacylglycerol + 1-PEtN-KDO2-lipid A (R12202, EC 2.7.8.43). Catalysed by lipid A ethanolaminephosphotransferase: BKD03_12105.
3-Aminopropanal <=> beta-Alanine. 3-Aminopropanal + NAD+ + H2O <=> beta-Alanine + NADH + H+ (R00904, EC 1.2.1.3). Catalysed by aldehyde dehydrogenase (NAD+): BKD03_03360, BKD03_05645.
8-Amino-7-(carboxyamino)nonanoate <=> Dethiobiotin. 8-Amino-7-(carboxyamino)nonanoate + ATP <=> Dethiobiotin + ADP + Orthophosphate (R12934, EC 6.3.3.3). Catalysed by dethiobiotin synthetase: BKD03_03180.
D-Glucose 1-phosphate <=> CDP-glucose. CTP + D-Glucose 1-phosphate <=> Diphosphate + CDP-glucose (R00956, EC 2.7.7.33). Catalysed by glucose-1-phosphate cytidylyltransferase: BKD03_02955.
UDP-2-acetamido-2-deoxy-alpha-D-ribo-hex-3-uluronate <=> UDP-2-acetamido-3-amino-2,3-dideoxy-alpha-D-glucuronate. UDP-2-acetamido-2-deoxy-alpha-D-ribo-hex-3-uluronate + L-Glutamate <=> UDP-2-acetamido-3-amino-2,3-dideoxy-alpha-D-glucuronate + 2-Oxoglutarate (R10141, EC 2.6.1.98). Catalysed by UDP-2-acetamido-2-deoxy-ribo-hexuluronate aminotransferase: BKD03_13830.
Decaprenol phosphate + UDP-N-acetyl-D-glucosamine <=> GlcNAc-pyrophosphoryldecaprenol. UDP-N-acetyl-D-glucosamine + Decaprenol phosphate <=> UMP + GlcNAc-pyrophosphoryldecaprenol (R12075, EC 2.7.8.35). Catalysed by UDP-GlcNAc:undecaprenyl-phosphate/decaprenyl-phosphate GlcNAc-1-phosphate transferase: BKD03_02895.
1D-myo-Inositol 3-phosphate <=> myo-Inositol. 1D-myo-Inositol 3-phosphate + H2O <=> myo-Inositol + Orthophosphate (R01187, EC 3.1.3.25). Catalysed by myo-inositol-1(or 4)-monophosphatase: BKD03_04345, BKD03_13270.
Agmatine <=> Putrescine. Agmatine + H2O <=> Putrescine + Urea (R01157, EC 3.5.3.11). Catalysed by agmatinase: BKD03_06990.
N4-Acetylaminobutanal <=> 4-Acetamidobutanoate. N4-Acetylaminobutanal + NAD+ + H2O <=> 4-Acetamidobutanoate + NADH + H+ (R05050, EC 1.2.1.3). Catalysed by aldehyde dehydrogenase (NAD+): BKD03_03360, BKD03_05645.
gamma-L-Glutamylputrescine <=> gamma-Glutamyl-gamma-aminobutyraldehyde. gamma-L-Glutamylputrescine + H2O + Oxygen <=> gamma-Glutamyl-gamma-aminobutyraldehyde + Ammonia + Hydrogen peroxide (R07415, EC 1.4.3.-). Catalysed by gamma-glutamylputrescine oxidase: BKD03_04595, BKD03_05545.
2-Oxo-2,3-dihydrofuran-5-acetate <=> 3-Oxoadipate. 2-Oxo-2,3-dihydrofuran-5-acetate + H2O <=> 3-Oxoadipate (R02991, EC 3.1.1.24). Catalysed by 3-oxoadipate enol-lactonase: BKD03_03500.
1-Acyl-sn-glycerol 3-phosphate <=> Phosphatidate. Phosphatidate + CoA <=> 1-Acyl-sn-glycerol 3-phosphate + Acyl-CoA (R02241, EC 2.3.1.51). Catalysed by 1-acyl-sn-glycerol-3-phosphate acyltransferase: BKD03_11795.
dTDP-4-oxo-6-deoxy-D-glucose <=> dTDP-4-dehydro-beta-L-rhamnose (R06514, EC 5.1.3.13). Catalysed by dTDP-4-dehydrorhamnose 3,5-epimerase: BKD03_02945.
(S)-1-Pyrroline-5-carboxylate <=> L-Proline. L-Proline + NAD+ <=> (S)-1-Pyrroline-5-carboxylate + NADH + H+ (R01248, EC 1.5.1.2). Catalysed by pyrroline-5-carboxylate reductase: BKD03_04660.
3-(Methylthio)propanoyl-CoA <=> 3-(Methylthio)acryloyl-CoA. 3-(Methylthio)propanoyl-CoA + Acceptor <=> 3-(Methylthio)acryloyl-CoA + Reduced acceptor (R11130, EC 1.3.99.41). Catalysed by 3-(methylsulfanyl)propanoyl-CoA dehydrogenase: BKD03_04730, BKD03_08725.
L-Arogenate <=> L-Phenylalanine. L-Arogenate <=> L-Phenylalanine + H2O + CO2 (R00691, EC 4.2.1.51). Catalysed by prephenate dehydratase: BKD03_10665.
Nitrate <=> Nitrite. Nitrate + Hydroquinone <=> Nitrite + Quinone + H2O (R09497, EC 1.7.5.1). Catalysed by nitrate reductase / nitrite oxidoreductase, alpha subunit: BKD03_04955; nitrate reductase / nitrite oxidoreductase, beta subunit: BKD03_04960; nitrate reductase gamma subunit: BKD03_04970.
D-Glucose 1-phosphate <=> D-Glucose 6-phosphate (R08639, EC 5.4.2.2). Catalysed by phosphoglucomutase: BKD03_10560.
Thiosulfate <=> Tetrathionate. 2 Thiosulfate + 2 Ferricytochrome c <=> Tetrathionate + 2 Ferrocytochrome c (R00029, EC 1.8.2.2). Catalysed by thiosulfate dehydrogenase: BKD03_02565.
Hexadecanoic acid <=> Palmitoyl-CoA. ATP + Hexadecanoic acid + CoA <=> AMP + Palmitoyl-CoA + Diphosphate (R01280, EC 6.2.1.3). Catalysed by long-chain-fatty-acid---CoA ligase: BKD03_09330.
Ubiquinone + NADH + H+ => Ubiquinol + NAD+. Ubiquinone + NADH + H+ + 4 H+ <=> Ubiquinol + NAD+ + 4 H+ (R11945, EC 7.1.1.2). Catalysed by NADH-quinone oxidoreductase subunit A: BKD03_06940; NADH-quinone oxidoreductase subunit B: BKD03_06935; NADH-quinone oxidoreductase subunit C: BKD03_06930; NADH-quinone oxidoreductase subunit D: BKD03_06925; NADH-quinone oxidoreductase subunit E: BKD03_06920; NADH-quinone oxidoreductase subunit F: BKD03_06915; NADH-quinone oxidoreductase subunit G: BKD03_06910; NADH-quinone oxidoreductase subunit H: BKD03_06905; NADH-quinone oxidoreductase subunit I: BKD03_06900; NADH-quinone oxidoreductase subunit J: BKD03_06895; NADH-quinone oxidoreductase subunit K: BKD03_06890; NADH-quinone oxidoreductase subunit L: BKD03_06885; NADH-quinone oxidoreductase subunit M: BKD03_06880; NADH-quinone oxidoreductase subunit N: BKD03_06875.
D-Ribose 5-phosphate <=> 5-Phospho-alpha-D-ribose 1-diphosphate. ATP + D-Ribose 5-phosphate <=> AMP + 5-Phospho-alpha-D-ribose 1-diphosphate (R01049, EC 2.7.6.1). Catalysed by ribose-phosphate pyrophosphokinase: BKD03_14140.
2-Oxoadipate <=> Glutaryl-CoA. 2-Oxoadipate + CoA + NAD+ <=> Glutaryl-CoA + CO2 + NADH + H+ (R01933, EC 1.2.1.-). Catalysed by dihydrolipoyl dehydrogenase: BKD03_03875, BKD03_06270, BKD03_12250; 2-oxoglutarate dehydrogenase E2 component (dihydrolipoamide succinyltransferase): BKD03_12230.
Malonyl-[acyl-carrier protein] + Hexadecanoyl-[acp] <=> 3-Oxostearoyl-[acp]. Hexadecanoyl-[acp] + Malonyl-[acyl-carrier protein] <=> 3-Oxostearoyl-[acp] + Acyl-carrier protein + CO2 (R07762, EC 2.3.1.179, 2.3.1.41). Catalysed by 3-oxoacyl-[acyl-carrier-protein] synthase I: BKD03_10935; 3-oxoacyl-[acyl-carrier-protein] synthase II: BKD03_06685, BKD03_06690, BKD03_08485.
3-Oxostearoyl-[acp] <=> (3R)-3-Hydroxyoctadecanoyl-[acyl-carrier protein]. 3-Oxostearoyl-[acp] + NADPH + H+ <=> (3R)-3-Hydroxyoctadecanoyl-[acyl-carrier protein] + NADP+ (R07763, EC 1.1.1.100). Catalysed by 3-oxoacyl-[acyl-carrier protein] reductase: BKD03_00925, fabG, BKD03_08505.
(3R)-3-Hydroxyoctadecanoyl-[acyl-carrier protein] <=> (2E)-Octadecenoyl-[acp]. (3R)-3-Hydroxyoctadecanoyl-[acyl-carrier protein] <=> (2E)-Octadecenoyl-[acp] + H2O (R07764, EC 2.3.1.-, 4.2.1.-). Catalysed by 3-hydroxyacyl-[acyl-carrier-protein] dehydratase: BKD03_16345.
(2E)-Octadecenoyl-[acp] <=> Octadecanoyl-[acyl-carrier protein]. (2E)-Octadecenoyl-[acp] + NADH + H+ <=> Octadecanoyl-[acyl-carrier protein] + NAD+ (R07765, EC 1.3.1.9). Catalysed by enoyl-[acyl-carrier protein] reductase I: BKD03_08690, BKD03_10940.
Retinol <=> Retinal. Retinol + NAD+ <=> Retinal + NADH + H+ (R02124, EC 1.1.1.1). Catalysed by S-(hydroxymethyl)glutathione dehydrogenase / alcohol dehydrogenase: BKD03_10195; alcohol dehydrogenase, propanol-preferring: BKD03_09825, BKD03_17095.
CoA <=> Acyl-carrier protein. CoA + Apo-[acyl-carrier protein] <=> Adenosine 3',5'-bisphosphate + Acyl-carrier protein (R01625, EC 2.7.8.7). Catalysed by holo-[acyl-carrier protein] synthase: BKD03_07575; enterobactin synthetase component D / holo-[acyl-carrier protein] synthase: BKD03_00835.
Pantetheine 4'-phosphate <=> Dephospho-CoA. Dephospho-CoA + H2O <=> Pantetheine 4'-phosphate + AMP (R03036, EC 3.6.1.9). Catalysed by nucleoside triphosphate diphosphatase: BKD03_17130.
Acetoacetyl-CoA <=> Acetoacetate. ATP + Acetoacetate + CoA <=> AMP + Diphosphate + Acetoacetyl-CoA (R01357, EC 6.2.1.16). Catalysed by acetoacetyl-CoA synthetase: BKD03_10765.
Acetoacetyl-CoA <=> (S)-3-Hydroxybutanoyl-CoA. (S)-3-Hydroxybutanoyl-CoA + NADP+ <=> Acetoacetyl-CoA + NADPH + H+ (R01976, EC 1.1.1.157). Catalysed by 3-hydroxybutyryl-CoA dehydrogenase: BKD03_05290, BKD03_11935.
(S)-3-Hydroxybutanoyl-CoA <=> (R)-3-Hydroxybutanoyl-CoA (R03276, EC 5.1.2.3). Catalysed by 3-hydroxyacyl-CoA dehydrogenase / enoyl-CoA hydratase / 3-hydroxybutyryl-CoA epimerase: BKD03_04720.
Propanoyl-CoA <=> Enzyme N6-(S-propyldihydrolipoyl)lysine. Propanoyl-CoA + Enzyme N6-(dihydrolipoyl)lysine <=> CoA + Enzyme N6-(S-propyldihydrolipoyl)lysine (R10998, EC 2.3.1.168). Catalysed by 2-oxoisovalerate dehydrogenase E2 component (dihydrolipoyl transacylase): BKD03_03870.
Fumarate <=> L-Aspartate. L-Aspartate <=> Fumarate + Ammonia (R00490, EC 4.3.1.1). Catalysed by aspartate ammonia-lyase: BKD03_12055.
L-Glutamate <=> L-Glutamine. L-Glutamine + H2O <=> L-Glutamate + Ammonia (R00256, EC 3.5.1.2, 6.3.5.5). Catalysed by glutaminase: BKD03_02505; carbamoyl-phosphate synthase large subunit: BKD03_14360; carbamoyl-phosphate synthase small subunit: BKD03_14380; phosphoribosylformylglycinamidine synthase subunit PurQ / glutaminase: BKD03_06755.
L-Glutamate <=> D-Glutamate (R00260, EC 5.1.1.3). Catalysed by glutamate racemase: BKD03_16150.
2-Oxoglutarate <=> L-Glutamate. 2 L-Glutamate + NADP+ <=> L-Glutamine + 2-Oxoglutarate + NADPH + H+ (R00114, EC 1.4.1.13). Catalysed by glutamate synthase (NADPH) large chain: BKD03_01050; glutamate synthase (NADPH) small chain: gltD.
L-Glutamate <=> (S)-1-Pyrroline-5-carboxylate. (S)-1-Pyrroline-5-carboxylate + NAD+ + 2 H2O <=> L-Glutamate + NADH + H+ (R00707, EC 1.2.1.88). Catalysed by RHH-type transcriptional regulator, proline utilization regulon repressor / proline dehydrogenase / delta 1-pyrroline-5-carboxylate dehydrogenase: putA.
2-Oxoglutarate <=> L-Glutamate. L-Glutamate + NAD+ + H2O <=> 2-Oxoglutarate + Ammonia + NADH + H+ (R00243, EC 1.4.1.2). Catalysed by glutamate dehydrogenase: BKD03_12760.
Glyoxylate <=> Glycolate. Glycolate + NADP+ <=> Glyoxylate + NADPH + H+ (R00465, EC 1.1.1.79). Catalysed by glyoxylate/hydroxypyruvate reductase: BKD03_10840.
(4R)-4-Hydroxy-2-oxoglutarate <=> L-erythro-4-Hydroxyglutamate. L-erythro-4-Hydroxyglutamate + 2-Oxoglutarate <=> (4R)-4-Hydroxy-2-oxoglutarate + L-Glutamate (R05052, EC 2.6.1.1). Catalysed by aspartate aminotransferase: BKD03_14340.
L-erythro-4-Hydroxyglutamate <=> L-1-Pyrroline-3-hydroxy-5-carboxylate. L-1-Pyrroline-3-hydroxy-5-carboxylate + NAD+ + 2 H2O <=> L-erythro-4-Hydroxyglutamate + NADH + H+ (R04444, EC 1.2.1.88). Catalysed by RHH-type transcriptional regulator, proline utilization regulon repressor / proline dehydrogenase / delta 1-pyrroline-5-carboxylate dehydrogenase: putA.
L-erythro-4-Hydroxyglutamate <=> L-1-Pyrroline-3-hydroxy-5-carboxylate. L-1-Pyrroline-3-hydroxy-5-carboxylate + NADP+ + 2 H2O <=> L-erythro-4-Hydroxyglutamate + NADPH + H+ (R04445, EC 1.2.1.88). Catalysed by RHH-type transcriptional regulator, proline utilization regulon repressor / proline dehydrogenase / delta 1-pyrroline-5-carboxylate dehydrogenase: putA.
L-erythro-4-Hydroxyglutamate <=> L-4-Hydroxyglutamate semialdehyde. L-erythro-4-Hydroxyglutamate + NADH + H+ <=> L-4-Hydroxyglutamate semialdehyde + NAD+ + H2O (R05051, EC 1.2.1.88). Catalysed by RHH-type transcriptional regulator, proline utilization regulon repressor / proline dehydrogenase / delta 1-pyrroline-5-carboxylate dehydrogenase: putA.
(4R)-4-Hydroxy-2-oxoglutarate <=> L-erythro-4-Hydroxyglutamate. D-Aspartate + (4R)-4-Hydroxy-2-oxoglutarate <=> Oxaloacetate + L-erythro-4-Hydroxyglutamate (R05053, EC 2.6.1.21). Catalysed by D-alanine transaminase: BKD03_01885.
Glyoxylate <=> Glycolate. Glycolate + Acceptor <=> Glyoxylate + Reduced acceptor (R00476, EC 1.1.99.14). Catalysed by glycolate dehydrogenase FAD-linked subunit: BKD03_05520; glycolate dehydrogenase FAD-binding subunit: BKD03_05515; glycolate dehydrogenase iron-sulfur subunit: BKD03_05510.
Pyridoxine <=> Pyridoxine phosphate. ATP + Pyridoxine <=> ADP + Pyridoxine phosphate (R01909, EC 2.7.1.35). Catalysed by pyridoxine kinase: BKD03_12710.
Glycine <=> L-Threonine. L-Threonine <=> Glycine + Acetaldehyde (R00751, EC 4.1.2.48). Catalysed by threonine aldolase: BKD03_01040.
Pyruvate <=> (S)-Lactate. (S)-Lactate + 2 Ferricytochrome c <=> Pyruvate + 2 Ferrocytochrome c + 2 H+ (R00196, EC 1.1.2.3). Catalysed by L-lactate dehydrogenase (cytochrome): lldD (BKD03_01965).
Acetate <=> Acetyl adenylate. ATP + Acetate <=> Diphosphate + Acetyl adenylate (R00316, EC 6.2.1.1). Catalysed by acetyl-CoA synthetase: BKD03_03005, BKD03_12795.
Acetyl adenylate <=> Acetyl-CoA. Acetyl adenylate + CoA <=> AMP + Acetyl-CoA (R00236, EC 6.2.1.1). Catalysed by acetyl-CoA synthetase: BKD03_03005, BKD03_12795.
Acetaldehyde <=> Acetate. Acetaldehyde + NAD+ + H2O <=> Acetate + NADH + H+ (R00710, EC 1.2.1.3). Catalysed by aldehyde dehydrogenase (NAD+): BKD03_03360, BKD03_05645.
Acetaldehyde <=> Acetate. Acetaldehyde + NADP+ + H2O <=> Acetate + NADPH + H+ (R00711, EC 1.2.1.-). Catalysed by aldehyde dehydrogenase: BKD03_09830.
alpha-D-Ribose 1-methylphosphonate 5-triphosphate <=> alpha-D-Ribose 1-methylphosphonate 5-phosphate. alpha-D-Ribose 1-methylphosphonate 5-triphosphate + H2O <=> alpha-D-Ribose 1-methylphosphonate 5-phosphate + Diphosphate (R10186, EC 3.6.1.63). Catalysed by alpha-D-ribose 1-methylphosphonate 5-triphosphate diphosphatase: BKD03_06650.
alpha-D-Ribose 1,2-cyclic phosphate 5-phosphate <=> D-Ribose 1,5-bisphosphate. alpha-D-Ribose 1,2-cyclic phosphate 5-phosphate + H2O <=> D-Ribose 1,5-bisphosphate (R10205, EC 3.1.4.55). Catalysed by phosphoribosyl 1,2-cyclic phosphate phosphodiesterase: BKD03_16760.
D-Ribose 1,5-bisphosphate <=> 5-Phospho-alpha-D-ribose 1-diphosphate. D-Ribose 1,5-bisphosphate + ATP <=> 5-Phospho-alpha-D-ribose 1-diphosphate + ADP (R06836, EC 2.7.4.23). Catalysed by ribose 1,5-bisphosphokinase: BKD03_06145.
(S)-Lactate <=> Lactoyl-CoA. Lactoyl-CoA + Propanoate <=> (S)-Lactate + Propanoyl-CoA (R01449, EC 2.8.3.1). Catalysed by propionate CoA-transferase: BKD03_11555.
Pyruvate <=> (R)-Lactate. (R)-Lactate + 2 Ferricytochrome c <=> Pyruvate + 2 Ferrocytochrome c + 2 H+ (R00197, EC 1.1.2.4). Catalysed by D-lactate dehydrogenase (cytochrome): BKD03_14875.
Pyruvate <=> Acetyl-CoA. Pyruvate + CoA + NAD+ <=> Acetyl-CoA + CO2 + NADH + H+ (R00209, EC 1.2.1.104). Catalysed by pyruvate dehydrogenase E1 component subunit alpha: BKD03_06285; pyruvate dehydrogenase E1 component subunit beta: BKD03_06280; dihydrolipoyl dehydrogenase: BKD03_03875, BKD03_06270, BKD03_12250; pyruvate dehydrogenase E2 component (dihydrolipoyllysine-residue acetyltransferase): BKD03_00940, BKD03_06275.
Pyruvate <=> L-Cysteine. L-Cysteine + H2O <=> Hydrogen sulfide + Pyruvate + Ammonia (R00782, EC 4.4.1.13). Catalysed by cysteine-S-conjugate beta-lyase: BKD03_07230.
L-Cystine <=> Thiocysteine. L-Cystine + H2O <=> Pyruvate + Ammonia + Thiocysteine (R02408, EC 4.4.1.13). Catalysed by cysteine-S-conjugate beta-lyase: BKD03_07230.
L-Cysteate <=> 3-Sulfopyruvate. L-Cysteate + 2-Oxoglutarate <=> 3-Sulfopyruvate + L-Glutamate (R02433, EC 2.6.1.1). Catalysed by aspartate aminotransferase: BKD03_14340.
Pyruvate <=> D-Alanine. D-Alanine + 2-Oxoglutarate <=> Pyruvate + D-Glutamate (R01148, EC 2.6.1.21). Catalysed by D-alanine transaminase: BKD03_01885.
D-Alanine <=> D-Alanyl-D-alanine. ATP + 2 D-Alanine <=> ADP + Orthophosphate + D-Alanyl-D-alanine (R01150, EC 6.3.2.4). Catalysed by D-alanine-D-alanine ligase: BKD03_13645, BKD03_14780, BKD03_15785.
Pyruvate <=> D-Alanine. D-Amino acid + Pyruvate <=> 2-Oxo acid + D-Alanine (R01344, EC 2.6.1.21). Catalysed by D-alanine transaminase: BKD03_01885.
Pyruvate <=> Mercaptopyruvate. Mercaptopyruvate + Thioredoxin <=> Hydrogen sulfide + Pyruvate + Thioredoxin disulfide (R03105, EC 2.8.1.2). Catalysed by thiosulfate/3-mercaptopyruvate sulfurtransferase: BKD03_17060.
3-Sulfinylpyruvate <=> 3-Sulfino-L-alanine. 3-Sulfino-L-alanine + 2-Oxoglutarate <=> 3-Sulfinylpyruvate + L-Glutamate (R02619, EC 2.6.1.1). Catalysed by aspartate aminotransferase: BKD03_14340.
L-Cysteine + [Enzyme]-cysteine <=> [Enzyme]-S-sulfanylcysteine. [Enzyme]-cysteine + L-Cysteine <=> [Enzyme]-S-sulfanylcysteine + L-Alanine (R07460, EC 2.8.1.7). Catalysed by cysteine desulfurase: BKD03_06320.
3-Sulfino-L-alanine <=> Hypotaurine. 3-Sulfino-L-alanine <=> Hypotaurine + CO2 (R02466, EC 4.1.1.15). Catalysed by glutamate decarboxylase: BKD03_02495.
Taurine <=> L-Cysteate. L-Cysteate <=> Taurine + CO2 (R01682, EC 4.1.1.15). Catalysed by glutamate decarboxylase: BKD03_02495.
Mercaptopyruvate <=> L-Cysteine. L-Cysteine + 2-Oxoglutarate <=> Mercaptopyruvate + Glutamate (R00896, EC 2.6.1.1). Catalysed by aspartate aminotransferase: BKD03_14340.
Phosphoenolpyruvate <=> Pyruvate. Nucleoside triphosphate + Pyruvate <=> NDP + Phosphoenolpyruvate (R02320, EC 2.7.1.40). Catalysed by pyruvate kinase: BKD03_13095.
Glyoxylate <=> Glycolate. Glycolate + NAD+ <=> Glyoxylate + NADH + H+ (R00717, EC 1.1.1.26). Catalysed by glyoxylate reductase: BKD03_10910.
2-Oxoglutarate <=> Succinyl-CoA. 2-Oxoglutarate + CoA + NAD+ <=> Succinyl-CoA + CO2 + NADH + H+ (R08549, EC 1.2.1.105). Catalysed by 2-oxoglutarate dehydrogenase E1 component: BKD03_12225; dihydrolipoyl dehydrogenase: BKD03_03875, BKD03_06270, BKD03_12250; 2-oxoglutarate dehydrogenase E2 component (dihydrolipoamide succinyltransferase): BKD03_12230.
D-Glutamate <=> D-Glutamine. D-Glutamine + H2O <=> D-Glutamate + Ammonia (R01579, EC 3.5.1.2). Catalysed by glutaminase: BKD03_02505; phosphoribosylformylglycinamidine synthase subunit PurQ / glutaminase: BKD03_06755.
(3S)-Citramalyl-CoA <=> (S)-2-Methylmalate. Succinyl-CoA + (S)-2-Methylmalate <=> Succinate + (3S)-Citramalyl-CoA (R03154, EC 2.8.3.22). Catalysed by itaconate CoA-transferase: BKD03_01605.
Succinate semialdehyde <=> 2,4-Dihydroxyhept-2-enedioate. Succinate semialdehyde + Pyruvate <=> 2,4-Dihydroxyhept-2-enedioate (R01647, EC 4.1.2.52). Catalysed by 4-hydroxy-2-oxoheptanedioate aldolase: BKD03_00605, BKD03_06730.
2-Hydroxy-6-oxoocta-2,4,7-trienoate <=> 3-Vinylcatechol. 3-Vinylcatechol + Oxygen <=> 2-Hydroxy-6-oxoocta-2,4,7-trienoate (R05404, EC 1.13.11.2). Catalysed by catechol 2,3-dioxygenase: BKD03_06720.
2-Methylpropanoyl-CoA <=> 2-Methylprop-2-enoyl-CoA. 2-Methylpropanoyl-CoA + Acceptor <=> 2-Methylprop-2-enoyl-CoA + Reduced acceptor (R02661, EC 1.3.8.1, 1.3.8.7). Catalysed by butyryl-CoA dehydrogenase: BKD03_02990; acyl-CoA dehydrogenase: BKD03_04745.
